BV (cumbof/muODE): D-arabinose degradation I
Organism: an organism or community that the file does not name
7 reactions and 7 genes.

reaction | equation | compartment | EC | gene rule | PMID
rxn00979_c0: glycolaldehyde:NAD+ oxidoreductase | H2O + NAD + Glycolaldehyde ⇌ 2 H+ + NADH + Glycolate | cytosol | 1.2.1.21 | CP000139_1_1821 | -
rxn01152_c0: D-arabinose aldose-ketose-isomerase | D-Arabinose ⇌ D-Ribulose | cytosol | 5.3.1.3 | CP000139_1_1395 | -
rxn02263_c0: L-fucose aldose-ketose-isomerase | L-Fucose ⇌ L-Fuculose | cytosol | 5.3.1.25 | CP000139_1_1395 | -
rxn02319_c0: ATP:L-fuculose 1-phosphotransferase | ATP + L-Fuculose → H+ + ADP + L-Fuculose1-phosphate | cytosol | 2.7.1.51 | CP000139_1_2336 or CP000139_1_610 | -
rxn01620_c0: L-Fuculose-1-phosphate lactaldehyde-lyase | L-Fuculose1-phosphate ⇌ Glycerone-phosphate + L-Lactaldehyde | cytosol | 4.1.2.17 | CP000139_1_1394 or CP000139_1_227 or CP000139_1_2634 | -
rxn01053_c0: (S)-lactaldehyde:NAD+ oxidoreductase | H2O + NAD + L-Lactaldehyde → 2 H+ + NADH + L-Lactate | cytosol | 1.2.1.21 | CP000139_1_1821 | -
rxn15227_c0: D-arabinose aldose-ketose-isomerase | D-Arabinose ⇌ alpha-D-Ribulose | cytosol | 5.3.1.3 | CP000139_1_1395 | -